One subsystem of AGORA2 Helicobacter pylori R036d, a genome-scale metabolic model of Helicobacter pylori R036d, version 2.01: 19 reactions and 16 genes.
Reactions are grouped by the subsystem they have in other AGORA2 strains.

1. arabinose isomerase, EC 5.3.1.3
   D-Arabinose ⇌ D-ribulose  (cytoplasm)

2. D-ribulokinase (reversible), EC 2.7.1.16, 2.7.1.47
   ATP + D-ribulose ⇌ ADP + H+ + D-ribulose 5-phosphate(2-)  (cytoplasm)
   Genes: OUI_RS02960 or WP_001228578.1
   KEGG R01526; MetaNetX MNXR103432

3. Ribulose 5-Phosphate 3-Epimerase, EC 5.1.3.1
   D-ribulose 5-phosphate(2-) ⇌ D-xylulose 5-phosphate(2-)  (cytoplasm)
   Genes: OUI_RS09795 or WP_000861505.1
   KEGG R01529; MetaNetX MNXR104083

4. D-xylulose-5-phosphate:thiamin diphosphate glycolaldehydetransferase
   H+ + Thiamine diphosphate + D-xylulose 5-phosphate(2-) ⇌ alpha,beta-Dihydroxyethyl-ThDP + Glyceraldehyde 3-phosphate  (cytoplasm)
   Genes: WP_001912927.1

5. Transaldolase, EC 2.2.1.2
   Glyceraldehyde 3-phosphate + Sedoheptulose 7-phosphate ⇌ D-Erythrose 4-phosphate + D-Fructose 6-phosphate  (cytoplasm)
   Genes: 1145113.3.1618_41.peg
   KEGG R01827; MetaNetX MNXR104715

6. Sedoheptulose 1,7-bisphosphate D-glyceraldehyde-3-phosphate-lyase, EC 4.1.2.13
   Sedoheptulose 1,7-bisphosphate ⇌ Dihydroxyacetone phosphate + D-Erythrose 4-phosphate  (cytoplasm)
   Genes: OUI_RS03315
   MetaNetX MNXR2186

7. Transketolase, EC 2.2.1.1
   D-Erythrose 4-phosphate + D-xylulose 5-phosphate(2-) ⇌ D-Fructose 6-phosphate + Glyceraldehyde 3-phosphate  (cytoplasm)
   Genes: 1145113.3.356_42.peg
   KEGG R01830; MetaNetX MNXR104869

8. Transketolase, EC 2.2.1.1
   alpha-D-Ribose 5-phosphate + D-xylulose 5-phosphate(2-) ⇌ Glyceraldehyde 3-phosphate + Sedoheptulose 7-phosphate  (cytoplasm)
   Genes: 1145113.3.356_42.peg
   MetaNetX MNXR104868

9. Ribose-5-Phosphate Isomerase, EC 5.3.1.6
   alpha-D-Ribose 5-phosphate ⇌ D-ribulose 5-phosphate(2-)  (cytoplasm)
   Genes: 1145113.3.660_40.peg
   MetaNetX MNXR104084

10. beta-D-Glucose-6-phosphateNADP+ 1-oxoreductase, EC 1.1.1.49
   beta-D-glucose 6-phosphate + NADP+ ⇌ 6-phospho-D-glucono-1,5-lactone + H+ + NADPH  (cytoplasm)
   Genes: 1145113.3.488_46.peg
   MetaNetX MNXR2456

11. Glucose 6-Phosphate Dehydrogenase, EC 1.1.1.363, 1.1.1.49
   D-Glucose 6-phosphate + NADP+ ⇌ 6-phospho-D-glucono-1,5-lactone + H+ + NADPH  (cytoplasm)
   Genes: 1145113.3.488_46.peg
   Rhea 15844; KEGG R00835; MetaNetX MNXR99907

12. 6-Phosphogluconolactonase, EC 3.1.1.31
   6-phospho-D-glucono-1,5-lactone + H2O → 6-Phospho-D-gluconate + H+  (cytoplasm)
   Genes: 1145113.3.489_31.peg
   Rhea 12559; KEGG R02035; MetaNetX MNXR102539

13. 6-phosphogluconate dehydratase, EC 4.2.1.12
   6-Phospho-D-gluconate → 2-Dehydro-3-deoxy-D-gluconate 6-phosphate + H2O  (cytoplasm)
   Genes: 1145113.3.487_2.peg
   MetaNetX MNXR1874

14. 2-dehydro-3-deoxy-phosphogluconate aldolase, EC 4.1.2.14
   2-Dehydro-3-deoxy-D-gluconate 6-phosphate → Glyceraldehyde 3-phosphate + Pyruvate  (cytoplasm)

15. Glucose dehydrogenase (ubiquinone-8 as acceptor), periplasmatic
   D-glucose [periplasm] + H2O [periplasm] + Ubiquinone-8 [cytoplasm] → D-gluconate [periplasm] + H+ [periplasm] + Ubiquinol-8 [cytoplasm]

16. gluconokinase, EC 2.7.1.12
   ATP + D-gluconate → 6-Phospho-D-gluconate + ADP + H+  (cytoplasm)
   Rhea 19436; KEGG R01737; MetaNetX MNXR100390

17. Phosphopentomutase, EC 5.4.2.-, 5.4.2.2, 5.4.2.7
   alpha-D-Ribose 1-phosphate ⇌ alpha-D-Ribose 5-phosphate  (cytoplasm)
   Genes: OUI_RS08165 or WP_001172254.1
   MetaNetX MNXR103115

18. Phosphoribosylpyrophosphate Synthetase, EC 2.7.6.1
   ATP + alpha-D-Ribose 5-phosphate ⇌ AMP + H+ + 5-Phospho-alpha-D-ribose 1-diphosphate  (cytoplasm)
   Genes: OUI_RS06490 or WP_001913068.1
   MetaNetX MNXR103215

19. 2-Deoxy-D-Ribose 1-Phosphate 1, 5-Phosphomutase Ec:5.4.2.7
   2-Deoxy-D-ribose 1-phosphate ⇌ 2-deoxy-D-ribose 5-phosphate(2-)  (cytoplasm)
   Genes: WP_001172254.1 or OUI_RS08165
   MetaNetX MNXR4396

Subsystem: Pentose phosphate pathway